A KEGG organism pathway
Organism: Theileria equi (Eukaryotes > Protists > Alveolates > Apicomplexans) (part 1 of 2)
Derived from the reference map by orthology, which does not show that the pathway is active here.

[Reaction sequence 1]
(1) alpha-D-Glucose <=> alpha-D-Glucose 6-phosphate. ATP + alpha-D-Glucose <=> ADP + alpha-D-Glucose 6-phosphate (R01786, EC 2.7.1.1). Catalysed by hexokinase: BEWA_001960, BEWA_034110.
(2) alpha-D-Glucose 6-phosphate <=> D-Fructose 6-phosphate (R13199, EC 5.3.1.9). Catalysed by glucose-6-phosphate isomerase: BEWA_014640.
(3) D-Fructose 6-phosphate <=> D-Fructose 1,6-bisphosphate. ATP + D-Fructose 6-phosphate <=> ADP + D-Fructose 1,6-bisphosphate (R00756, EC 2.7.1.11). Catalysed by 6-phosphofructokinase: BEWA_023820.
(4) D-Fructose 1,6-bisphosphate <=> Glycerone phosphate + D-Glyceraldehyde 3-phosphate (R01068, EC 4.1.2.13). Catalysed by fructose-bisphosphate aldolase, class I: BEWA_033730.
(5) Glycerone phosphate <=> D-Glyceraldehyde 3-phosphate. D-Glyceraldehyde 3-phosphate <=> Glycerone phosphate (R01015, EC 5.3.1.1). Catalysed by triosephosphate isomerase (TIM): BEWA_008430, BEWA_009290.
(6) D-Glyceraldehyde 3-phosphate <=> 3-Phospho-D-glyceroyl phosphate. D-Glyceraldehyde 3-phosphate + Orthophosphate + NAD+ <=> 3-Phospho-D-glyceroyl phosphate + NADH + H+ (R01061, EC 1.2.1.12). Catalysed by glyceraldehyde 3-phosphate dehydrogenase (phosphorylating): BEWA_005950.
(7) 3-Phospho-D-glyceroyl phosphate <=> 3-Phospho-D-glycerate. ATP + 3-Phospho-D-glycerate <=> ADP + 3-Phospho-D-glyceroyl phosphate (R01512, EC 2.7.2.3). Catalysed by phosphoglycerate kinase: BEWA_041590.
(8) 3-Phospho-D-glycerate <=> 2-Phospho-D-glycerate. 2-Phospho-D-glycerate <=> 3-Phospho-D-glycerate (R01518, EC 5.4.2.11). Catalysed by 2,3-bisphosphoglycerate-dependent phosphoglycerate mutase: BEWA_009500.
(9) 2-Phospho-D-glycerate <=> Phosphoenolpyruvate. 2-Phospho-D-glycerate <=> Phosphoenolpyruvate + H2O (R00658, EC 4.2.1.11). Catalysed by enolase 1/2/3: BEWA_009590.
(10) Phosphoenolpyruvate <=> Pyruvate. ATP + Pyruvate <=> ADP + Phosphoenolpyruvate (R00200, EC 2.7.1.40). Catalysed by pyruvate kinase: BEWA_007100, BEWA_018620.

[Reaction sequence 2]
(1) ADP <=> dADP. dADP + Thioredoxin disulfide + H2O <=> Thioredoxin + ADP (R02017, EC 1.17.4.1). Catalysed by ribonucleoside-diphosphate reductase subunit M1: BEWA_012000; ribonucleoside-diphosphate reductase subunit M2: BEWA_037980, BEWA_044240.
(2) dADP <=> dATP. ATP + dADP <=> ADP + dATP (R01137, EC 2.7.4.6). Catalysed by nucleoside-diphosphate kinase: BEWA_021630.
(3) New starting compound: GDP <=> dGDP. dGDP + Thioredoxin disulfide + H2O <=> GDP + Thioredoxin (R02019, EC 1.17.4.1). Catalysed by ribonucleoside-diphosphate reductase subunit M1: BEWA_012000; ribonucleoside-diphosphate reductase subunit M2: BEWA_037980, BEWA_044240.
(4) dGDP <=> dGTP. ATP + dGDP <=> ADP + dGTP (R01857, EC 2.7.4.6). Catalysed by nucleoside-diphosphate kinase: BEWA_021630.
(5) New starting compound: CDP <=> dCDP. dCDP + Thioredoxin disulfide + H2O <=> Thioredoxin + CDP (R02024, EC 1.17.4.1). Catalysed by ribonucleoside-diphosphate reductase subunit M1: BEWA_012000; ribonucleoside-diphosphate reductase subunit M2: BEWA_037980, BEWA_044240.
(6) dCDP <=> dCTP. ATP + dCDP <=> ADP + dCTP (R02326, EC 2.7.4.6). Catalysed by nucleoside-diphosphate kinase: BEWA_021630.
(7) New starting compound: UDP <=> dUDP. dUDP + Thioredoxin disulfide + H2O <=> Thioredoxin + UDP (R02018, EC 1.17.4.1). Catalysed by ribonucleoside-diphosphate reductase subunit M1: BEWA_012000; ribonucleoside-diphosphate reductase subunit M2: BEWA_037980, BEWA_044240.
(8) dUDP <=> dUTP. ATP + dUDP <=> ADP + dUTP (R02331, EC 2.7.4.6). Catalysed by nucleoside-diphosphate kinase: BEWA_021630.

[Reaction sequence 3]
(1) Oxaloacetate + Acetyl-CoA <=> Citrate. Citrate + CoA <=> Acetyl-CoA + H2O + Oxaloacetate (R00351, EC 2.3.3.1). Catalysed by citrate synthase: BEWA_024910.
(2) Citrate <=> Isocitrate. Citrate <=> cis-Aconitate + H2O (R01325, EC 4.2.1.3). Catalysed by aconitate hydratase: BEWA_042630. Then: Isocitrate <=> cis-Aconitate + H2O (R01900, EC 4.2.1.3). Catalysed by aconitate hydratase: BEWA_042630. Alternatively: Citrate <=> Isocitrate (R01324, EC 4.2.1.3). Catalysed by aconitate hydratase: BEWA_042630.
(3) Isocitrate <=> 2-Oxoglutarate. Isocitrate + NADP+ <=> Oxalosuccinate + NADPH + H+ (R01899, EC 1.1.1.42). Catalysed by isocitrate dehydrogenase: BEWA_006980. Then: Oxalosuccinate <=> 2-Oxoglutarate + CO2 (R00268, EC 1.1.1.42). Catalysed by isocitrate dehydrogenase: BEWA_006980. Alternatively: Isocitrate + NADP+ <=> 2-Oxoglutarate + CO2 + NADPH + H+ (R00267, EC 1.1.1.42). Catalysed by isocitrate dehydrogenase: BEWA_006980.

[Reaction sequence 4]
(1) UDP <=> dUDP. Reaction R02018 (BEWA_012000, BEWA_037980, BEWA_044240), as in step 7 of reaction sequence 2.
(2) dUDP <=> dUTP. Reaction R02331 (BEWA_021630), as in step 8 of reaction sequence 2.
(3) dUTP <=> dUMP. dUTP + H2O <=> dUMP + Diphosphate (R02100, EC 3.6.1.23). Catalysed by dUTP diphosphatase: BEWA_030660.
(4) dUMP <=> dTMP. dUMP + 5,10-Methylenetetrahydrofolate <=> Dihydrofolate + dTMP (R02101, EC 2.1.1.45). Catalysed by dihydrofolate reductase / thymidylate synthase: BEWA_008170.
(5) dTMP <=> dTDP. ATP + dTMP <=> ADP + dTDP (R02094, EC 2.7.4.9). Catalysed by dTMP kinase: BEWA_020310.
(6) dTDP <=> dTTP. ATP + dTDP <=> ADP + dTTP (R02093, EC 2.7.4.6). Catalysed by nucleoside-diphosphate kinase: BEWA_021630.

[Reaction sequence 5]
(1) IMP <=> Xanthosine 5'-phosphate. IMP + NAD+ + H2O <=> Xanthosine 5'-phosphate + NADH + H+ (R01130, EC 1.1.1.205). Catalysed by IMP dehydrogenase: BEWA_050750.
(2) Xanthosine 5'-phosphate <=> GMP. ATP + Xanthosine 5'-phosphate + Ammonia <=> AMP + Diphosphate + GMP (R01230, EC 6.3.5.2). Catalysed by GMP synthase (glutamine-hydrolysing): BEWA_040250. Alternatively: ATP + Xanthosine 5'-phosphate + L-Glutamine + H2O <=> AMP + Diphosphate + GMP + L-Glutamate (R01231, EC 6.3.5.2). Catalysed by GMP synthase (glutamine-hydrolysing): BEWA_040250.
(3) GMP <=> GDP. ATP + GMP <=> ADP + GDP (R00332, EC 2.7.4.8). Catalysed by guanylate kinase: BEWA_023810.
(4) GDP <=> GTP. ATP + GDP <=> ADP + GTP (R00330, EC 2.7.4.6). Catalysed by nucleoside-diphosphate kinase: BEWA_021630.

[Reaction sequence 6]
(1) UMP <=> UDP. ATP + UMP <=> ADP + UDP (R00158, EC 2.7.4.14). Catalysed by UMP-CMP kinase: BEWA_025130.
(2) UDP <=> UTP. ATP + UDP <=> ADP + UTP (R00156, EC 2.7.4.6). Catalysed by nucleoside-diphosphate kinase: BEWA_021630.
(3) UTP <=> CTP. ATP + UTP + Ammonia <=> ADP + Orthophosphate + CTP (R00571, EC 6.3.4.2). Catalysed by CTP synthase: BEWA_000250. Alternatively: ATP + UTP + L-Glutamine + H2O <=> ADP + Orthophosphate + CTP + L-Glutamate (R00573, EC 6.3.4.2). Catalysed by CTP synthase: BEWA_000250.
(4) CTP <=> CDP. ATP + CDP <=> ADP + CTP (R00570, EC 2.7.4.6). Catalysed by nucleoside-diphosphate kinase: BEWA_021630.

[Reaction sequence 7]
(1) IMP <=> N6-(1,2-Dicarboxyethyl)-AMP. GTP + IMP + L-Aspartate <=> GDP + Orthophosphate + N6-(1,2-Dicarboxyethyl)-AMP (R01135, EC 6.3.4.4). Catalysed by adenylosuccinate synthase: BEWA_001280.
(2) N6-(1,2-Dicarboxyethyl)-AMP <=> AMP. N6-(1,2-Dicarboxyethyl)-AMP <=> Fumarate + AMP (R01083, EC 4.3.2.2). Catalysed by adenylosuccinate lyase: BEWA_052260.
(3) AMP <=> ADP. ATP + AMP <=> 2 ADP (R00127, EC 2.7.4.3). Catalysed by adenylate kinase: BEWA_041490, BEWA_045860; adenylate kinase: BEWA_019170.
(4) ADP <=> ATP. ATP + NDP <=> ADP + Nucleoside triphosphate (R00331, EC 2.7.4.6). Catalysed by nucleoside-diphosphate kinase: BEWA_021630.

[Reaction sequence 8]
(1) sn-Glycerol 3-phosphate <=> 1-Acyl-sn-glycerol 3-phosphate. sn-Glycerol 3-phosphate + Acyl-CoA <=> 1-Acyl-sn-glycerol 3-phosphate + CoA (R00851, EC 2.3.1.15). Catalysed by glycerol-3-phosphate O-acyltransferase / dihydroxyacetone phosphate acyltransferase: BEWA_032350.
(2) 1-Acyl-sn-glycerol 3-phosphate <=> Phosphatidate. Phosphatidate + CoA <=> 1-Acyl-sn-glycerol 3-phosphate + Acyl-CoA (R02241, EC 2.3.1.51). Catalysed by 1-acyl-sn-glycerol-3-phosphate acyltransferase: BEWA_024880.
(3) Phosphatidate <=> 1,2-Diacyl-sn-glycerol. Phosphatidate + H2O <=> 1,2-Diacyl-sn-glycerol + Orthophosphate (R02239, EC 3.1.3.4). Catalysed by phosphatidate phosphatase LPIN: BEWA_008510.
(4) 1,2-Diacyl-sn-glycerol <=> Triacylglycerol. Triacylglycerol + CoA <=> 1,2-Diacyl-sn-glycerol + Acyl-CoA (R02251, EC 2.3.1.20). Catalysed by diacylglycerol O-acyltransferase 1: BEWA_032080.

[Reaction sequence 9]
(1) Ethanolamine <=> Ethanolamine phosphate. ATP + Ethanolamine <=> ADP + Ethanolamine phosphate (R01468, EC 2.7.1.82). Catalysed by ethanolamine kinase: BEWA_041240.
(2) Ethanolamine phosphate <=> CDP-ethanolamine. CTP + Ethanolamine phosphate <=> Diphosphate + CDP-ethanolamine (R02038, EC 2.7.7.14). Catalysed by ethanolamine-phosphate cytidylyltransferase: BEWA_004580.
(3) CDP-ethanolamine <=> Phosphatidylethanolamine. CDP-ethanolamine + 1,2-Diacyl-sn-glycerol <=> CMP + Phosphatidylethanolamine (R02057, EC 2.7.8.1). Catalysed by ethanolaminephosphotransferase: BEWA_042960.

[Reaction sequence 10]
(1) D-Mannose <=> D-Mannose 6-phosphate. ATP + D-Mannose <=> ADP + D-Mannose 6-phosphate (R01326, EC 2.7.1.1). Catalysed by hexokinase: BEWA_001960, BEWA_034110.
(2) D-Mannose 6-phosphate <=> D-Mannose 1-phosphate (R01818, EC 5.4.2.8). Catalysed by phosphomannomutase: BEWA_038860.
(3) D-Mannose 1-phosphate <=> GDP-mannose. GTP + D-Mannose 1-phosphate <=> Diphosphate + GDP-mannose (R00885, EC 2.7.7.13). Catalysed by mannose-1-phosphate guanylyltransferase: BEWA_024620.

[Reaction sequence 11]
(1) Acetyl-CoA + Oxaloacetate <=> Citrate. Reaction R00351 (BEWA_024910), as in step 1 of reaction sequence 3.
(2) Citrate <=> Isocitrate. Reaction R01325 (BEWA_042630), as in step 2 of reaction sequence 3. Then: Reaction R01900 (BEWA_042630), as in step 2 of reaction sequence 3. Alternatively: Reaction R01324 (BEWA_042630), as in step 2 of reaction sequence 3.
(3) Isocitrate <=> 2-Oxoglutarate. Reaction R01899 (BEWA_006980), as in step 3 of reaction sequence 3. Then: Reaction R00268 (BEWA_006980), as in step 3 of reaction sequence 3. Alternatively: Reaction R00267 (BEWA_006980), as in step 3 of reaction sequence 3.
(4) 2-Oxoglutarate + Enzyme N6-(lipoyl)lysine => [Dihydrolipoyllysine-residue succinyltransferase] S-succinyldihydrolipoyllysine. 2-Oxoglutarate + Thiamin diphosphate <=> 3-Carboxy-1-hydroxypropyl-ThPP + CO2 (R00621, EC 1.2.4.2). Catalysed by 2-oxoglutarate dehydrogenase E1 component: BEWA_047700. Then: 3-Carboxy-1-hydroxypropyl-ThPP + Enzyme N6-(lipoyl)lysine <=> [Dihydrolipoyllysine-residue succinyltransferase] S-succinyldihydrolipoyllysine + Thiamin diphosphate (R03316, EC 1.2.4.2). Catalysed by 2-oxoglutarate dehydrogenase E1 component: BEWA_047700. Alternatively: 2-Oxoglutarate + Enzyme N6-(lipoyl)lysine <=> [Dihydrolipoyllysine-residue succinyltransferase] S-succinyldihydrolipoyllysine + CO2 (R01700, EC 1.2.4.2). Catalysed by 2-oxoglutarate dehydrogenase E1 component: BEWA_047700.
(5) [Dihydrolipoyllysine-residue succinyltransferase] S-succinyldihydrolipoyllysine => Succinyl-CoA + Enzyme N6-(dihydrolipoyl)lysine. Succinyl-CoA + Enzyme N6-(dihydrolipoyl)lysine <=> CoA + [Dihydrolipoyllysine-residue succinyltransferase] S-succinyldihydrolipoyllysine (R02570, EC 2.3.1.61). Catalysed by 2-oxoglutarate dehydrogenase E2 component (dihydrolipoamide succinyltransferase): BEWA_031960.
(6) Enzyme N6-(dihydrolipoyl)lysine <=> Enzyme N6-(lipoyl)lysine. Enzyme N6-(dihydrolipoyl)lysine + NAD+ <=> Enzyme N6-(lipoyl)lysine + NADH + H+ (R07618, EC 1.8.1.4). Catalysed by dihydrolipoyl dehydrogenase: BEWA_016060.
(7) Succinyl-CoA <=> Succinate. GTP + Succinate + CoA <=> GDP + Orthophosphate + Succinyl-CoA (R00432, EC 6.2.1.4). Catalysed by succinyl-CoA synthetase alpha subunit: BEWA_009430; succinyl-CoA synthetase beta subunit: BEWA_037840. Alternatively: ITP + Succinate + CoA <=> IDP + Orthophosphate + Succinyl-CoA (R00727, EC 6.2.1.4). Catalysed by succinyl-CoA synthetase alpha subunit: BEWA_009430; succinyl-CoA synthetase beta subunit: BEWA_037840.
(8) Succinate <=> Fumarate. Quinone + Succinate <=> Hydroquinone + Fumarate (R02164, EC 1.3.5.1). Catalysed by succinate dehydrogenase (ubiquinone) flavoprotein subunit: BEWA_016000; succinate dehydrogenase (ubiquinone) iron-sulfur subunit: BEWA_032800.
(9) Fumarate <=> (S)-Malate. (S)-Malate <=> Fumarate + H2O (R01082, EC 4.2.1.2). Catalysed by fumarate hydratase, class I: BEWA_036470.
(10) (S)-Malate <=> Oxaloacetate. (S)-Malate + Quinone <=> Oxaloacetate + Hydroquinone (R00361, EC 1.1.5.4). Catalysed by malate dehydrogenase (quinone): BEWA_052100.

[Reaction sequence 12 (genes listed for only part of it)]
(1) D-Glyceraldehyde 3-phosphate + Pyruvate <=> 1-Deoxy-D-xylulose 5-phosphate. Pyruvate + D-Glyceraldehyde 3-phosphate <=> 1-Deoxy-D-xylulose 5-phosphate + CO2 (R05636, EC 2.2.1.7). Catalysed by 1-deoxy-D-xylulose-5-phosphate synthase: BEWA_002690.
(2) 1-Deoxy-D-xylulose 5-phosphate <=> 2-C-Methyl-D-erythritol 4-phosphate. 2-C-Methyl-D-erythritol 4-phosphate + NADP+ <=> 1-Deoxy-D-xylulose 5-phosphate + NADPH + H+ (R05688, EC 1.1.1.267). Catalysed by 1-deoxy-D-xylulose-5-phosphate reductoisomerase: BEWA_017980.
(3) 2-C-Methyl-D-erythritol 4-phosphate <=> 4-(Cytidine 5'-diphospho)-2-C-methyl-D-erythritol. Reaction R05633. No gene is listed for this step.
(4) 4-(Cytidine 5'-diphospho)-2-C-methyl-D-erythritol <=> 2-Phospho-4-(cytidine 5'-diphospho)-2-C-methyl-D-erythritol. 4-(Cytidine 5'-diphospho)-2-C-methyl-D-erythritol + ATP <=> 2-Phospho-4-(cytidine 5'-diphospho)-2-C-methyl-D-erythritol + ADP (R05634, EC 2.7.1.148). Catalysed by 4-diphosphocytidyl-2-C-methyl-D-erythritol kinase: BEWA_024720.
(5) 2-Phospho-4-(cytidine 5'-diphospho)-2-C-methyl-D-erythritol <=> 2-C-Methyl-D-erythritol 2,4-cyclodiphosphate. 2-Phospho-4-(cytidine 5'-diphospho)-2-C-methyl-D-erythritol <=> 2-C-Methyl-D-erythritol 2,4-cyclodiphosphate + CMP (R05637, EC 4.6.1.12). Catalysed by 2-C-methyl-D-erythritol 2,4-cyclodiphosphate synthase: BEWA_014460.
(6) 2-C-Methyl-D-erythritol 2,4-cyclodiphosphate <=> 1-Hydroxy-2-methyl-2-butenyl 4-diphosphate. 2-C-Methyl-D-erythritol 2,4-cyclodiphosphate + 2 Reduced ferredoxin <=> 1-Hydroxy-2-methyl-2-butenyl 4-diphosphate + H2O + 2 Oxidized ferredoxin (R08689, EC 1.17.7.1). Catalysed by (E)-4-hydroxy-3-methylbut-2-enyl-diphosphate synthase: BEWA_024900. Alternatively: 1-Hydroxy-2-methyl-2-butenyl 4-diphosphate + H2O + Oxidized flavodoxin <=> 2-C-Methyl-D-erythritol 2,4-cyclodiphosphate + Reduced flavodoxin (R10859, EC 1.17.7.3). Catalysed by (E)-4-hydroxy-3-methylbut-2-enyl-diphosphate synthase: BEWA_024900.
(7) 1-Hydroxy-2-methyl-2-butenyl 4-diphosphate <=> Isopentenyl diphosphate. 1-Hydroxy-2-methyl-2-butenyl 4-diphosphate + 2 Reduced ferredoxin + 2 H+ <=> Isopentenyl diphosphate + 2 Oxidized ferredoxin + H2O (R05884, EC 1.17.7.4). Catalysed by 4-hydroxy-3-methylbut-2-en-1-yl diphosphate reductase: BEWA_053100.
(8) Isopentenyl diphosphate <=> Dimethylallyl diphosphate. Reaction R01123. No gene is listed for this step.

[Reaction sequence 13]
(1) L-Glutamine <=> Carbamoyl phosphate. 2 ATP + L-Glutamine + HCO3- + H2O <=> 2 ADP + Orthophosphate + L-Glutamate + Carbamoyl phosphate (R00575, EC 6.3.5.5). Catalysed by carbamoyl-phosphate synthase: BEWA_016720.
(2) Carbamoyl phosphate <=> N-Carbamoyl-L-aspartate. Carbamoyl phosphate + L-Aspartate <=> Orthophosphate + N-Carbamoyl-L-aspartate (R01397, EC 2.1.3.2). Catalysed by aspartate carbamoyltransferase catalytic subunit: BEWA_029100.
(3) N-Carbamoyl-L-aspartate <=> (S)-Dihydroorotate. (S)-Dihydroorotate + H2O <=> N-Carbamoyl-L-aspartate (R01993, EC 3.5.2.3). Catalysed by dihydroorotase: BEWA_011390.
(4) (S)-Dihydroorotate <=> Orotate. (S)-Dihydroorotate + Quinone <=> Orotate + Hydroquinone (R01868, EC 1.3.5.2). Catalysed by dihydroorotate dehydrogenase: BEWA_018900.
(5) Orotate + 5-Phospho-alpha-D-ribose 1-diphosphate <=> Orotidine 5'-phosphate. Orotidine 5'-phosphate + Diphosphate <=> Orotate + 5-Phospho-alpha-D-ribose 1-diphosphate (R01870, EC 2.4.2.10). Catalysed by orotate phosphoribosyltransferase: BEWA_034010.
(6) Orotidine 5'-phosphate <=> UMP. Orotidine 5'-phosphate <=> UMP + CO2 (R00965, EC 4.1.1.23). Catalysed by orotidine-5'-phosphate decarboxylase: BEWA_043340.

[Reaction sequence 14 (genes listed for only part of it)]
(1) beta-D-Glucose 6-phosphate <=> D-Glucono-1,5-lactone 6-phosphate. beta-D-Glucose 6-phosphate + NADP+ <=> D-Glucono-1,5-lactone 6-phosphate + NADPH + H+ (R02736, EC 1.1.1.363, 1.1.1.49). Catalysed by glucose-6-phosphate 1-dehydrogenase: BEWA_012440. Alternatively: beta-D-Glucose 6-phosphate + NAD+ <=> D-Glucono-1,5-lactone 6-phosphate + NADH + H+ (R10907, EC 1.1.1.363). Catalysed by glucose-6-phosphate 1-dehydrogenase: BEWA_012440.
(2) D-Glucono-1,5-lactone 6-phosphate <=> 6-Phospho-D-gluconate. Reaction R02035. No gene is listed for this step.
(3) 6-Phospho-D-gluconate <=> D-Ribulose 5-phosphate. 6-Phospho-D-gluconate + NADP+ <=> D-Ribulose 5-phosphate + CO2 + NADPH + H+ (R01528, EC 1.1.1.44). Catalysed by 6-phosphogluconate dehydrogenase: BEWA_032630. Alternatively: 6-Phospho-D-gluconate + NAD+ <=> D-Ribulose 5-phosphate + CO2 + NADH + H+ (R10221, EC 1.1.1.343). Catalysed by 6-phosphogluconate dehydrogenase: BEWA_032630.

[Reaction sequence 15 (genes listed for only part of it)]
(1) Pantothenate <=> D-4'-Phosphopantothenate. ATP + Pantothenate <=> ADP + D-4'-Phosphopantothenate (R03018, EC 2.7.1.33). Catalysed by type II pantothenate kinase: BEWA_008640.
(2) D-4'-Phosphopantothenate <=> (R)-4'-Phosphopantothenoyl-L-cysteine. ATP + D-4'-Phosphopantothenate + L-Cysteine <=> AMP + Diphosphate + (R)-4'-Phosphopantothenoyl-L-cysteine (R04230, EC 6.3.2.51). Catalysed by phosphopantothenate---cysteine ligase (ATP): BEWA_021100.
(3) (R)-4'-Phosphopantothenoyl-L-cysteine <=> Pantetheine 4'-phosphate. (R)-4'-Phosphopantothenoyl-L-cysteine <=> Pantetheine 4'-phosphate + CO2 (R03269, EC 4.1.1.36). Catalysed by phosphopantothenoylcysteine decarboxylase: BEWA_024920.
(4) Pantetheine 4'-phosphate <=> Dephospho-CoA. Reaction R03035. No gene is listed for this step.
(5) Dephospho-CoA <=> CoA. ATP + Dephospho-CoA <=> ADP + CoA (R00130, EC 2.7.1.24). Catalysed by dephospho-CoA kinase: BEWA_039080.

[Reaction sequence 16 (genes listed for only part of it)]
(1) 1-Phosphatidyl-D-myo-inositol <=> 1-Phosphatidyl-1D-myo-inositol 4-phosphate. ATP + 1-Phosphatidyl-D-myo-inositol <=> ADP + 1-Phosphatidyl-1D-myo-inositol 4-phosphate (R03361, EC 2.7.1.67). Catalysed by phosphatidylinositol 4-kinase A: BEWA_005900; phosphatidylinositol 4-kinase B: BEWA_039450, BEWA_040010.
(2) 1-Phosphatidyl-1D-myo-inositol 4-phosphate <=> 1-Phosphatidyl-D-myo-inositol 4,5-bisphosphate. ATP + 1-Phosphatidyl-1D-myo-inositol 4-phosphate <=> ADP + 1-Phosphatidyl-D-myo-inositol 4,5-bisphosphate (R03469, EC 2.7.1.68). Catalysed by 1-phosphatidylinositol-4-phosphate 5-kinase: BEWA_019140.
(3) 1-Phosphatidyl-D-myo-inositol 4,5-bisphosphate <=> D-myo-Inositol 1,4,5-trisphosphate. 1-Phosphatidyl-D-myo-inositol 4,5-bisphosphate + H2O <=> D-myo-Inositol 1,4,5-trisphosphate + 1,2-Diacyl-sn-glycerol (R03435, EC 3.1.4.11). Catalysed by phosphatidylinositol phospholipase C, delta: BEWA_038560.
(4) D-myo-Inositol 1,4,5-trisphosphate <=> 1D-myo-Inositol 1,3,4,5-tetrakisphosphate. Reaction R03433. No gene is listed for this step.

[Reaction sequence 17 (genes listed for only part of it)]
(1) D-Fructose 6-phosphate <=> D-Glucosamine 6-phosphate. L-Glutamine + D-Fructose 6-phosphate <=> L-Glutamate + D-Glucosamine 6-phosphate (R00768, EC 2.6.1.16). Catalysed by glutamine---fructose-6-phosphate transaminase (isomerizing): BEWA_051490.
(2) D-Glucosamine 6-phosphate <=> N-Acetyl-D-glucosamine 6-phosphate. Reaction R02058. No gene is listed for this step.
(3) N-Acetyl-D-glucosamine 6-phosphate <=> N-Acetyl-alpha-D-glucosamine 1-phosphate (R08193, EC 5.4.2.3). Catalysed by phosphoacetylglucosamine mutase: BEWA_034830.
(4) N-Acetyl-alpha-D-glucosamine 1-phosphate <=> UDP-N-acetyl-alpha-D-glucosamine. UTP + N-Acetyl-alpha-D-glucosamine 1-phosphate <=> Diphosphate + UDP-N-acetyl-alpha-D-glucosamine (R00416, EC 2.7.7.23). Catalysed by UDP-N-acetylglucosamine/UDP-N-acetylgalactosamine diphosphorylase: BEWA_028980.

[Reaction sequence 18 (genes listed for only part of it)]
(1) Dimethylallyl diphosphate + Isopentenyl diphosphate <=> Geranyl diphosphate. Dimethylallyl diphosphate + Isopentenyl diphosphate <=> Diphosphate + Geranyl diphosphate (R01658, EC 2.5.1.1). Catalysed by farnesyl diphosphate synthase: BEWA_045000; geranyl diphosphate synthase: BEWA_015710.
(2) Geranyl diphosphate + Isopentenyl diphosphate <=> trans,trans-Farnesyl diphosphate. Geranyl diphosphate + Isopentenyl diphosphate <=> Diphosphate + trans,trans-Farnesyl diphosphate (R02003, EC 2.5.1.10). Catalysed by farnesyl diphosphate synthase: BEWA_045000.
(3) trans,trans-Farnesyl diphosphate + Isopentenyl diphosphate <=> Geranylgeranyl diphosphate. Reaction R02061. No gene is listed for this step.

[Reaction sequence 19 (genes listed for only part of it)]
(1) L-Methionine <=> S-Adenosyl-L-methionine. Orthophosphate + Diphosphate + S-Adenosyl-L-methionine <=> ATP + L-Methionine + H2O (R00177, EC 2.5.1.6). Catalysed by S-adenosylmethionine synthetase: BEWA_011470.
(2) S-Adenosyl-L-methionine <=> S-Adenosyl-L-homocysteine. Reaction R04858. No gene is listed for this step.
(3) S-Adenosyl-L-homocysteine <=> L-Homocysteine. S-Adenosyl-L-homocysteine + H2O <=> Adenosine + L-Homocysteine (R00192, EC 3.13.2.1). Catalysed by adenosylhomocysteinase: BEWA_049210.
(4) L-Serine + L-Homocysteine <=> L-Cystathionine. Reaction R01290. No gene is listed for this step.

[Reaction sequence 20]
(1) L-Glutamate <=> gamma-L-Glutamyl-L-cysteine. ATP + L-Glutamate + L-Cysteine <=> ADP + Orthophosphate + gamma-L-Glutamyl-L-cysteine (R00894, EC 6.3.2.2). Catalysed by glutamate---cysteine ligase catalytic subunit: BEWA_036630.
(2) gamma-L-Glutamyl-L-cysteine <=> Glutathione. ATP + gamma-L-Glutamyl-L-cysteine + Glycine <=> ADP + Orthophosphate + Glutathione (R00497, EC 6.3.2.3). Catalysed by glutathione synthase: BEWA_031740, BEWA_031810.

[Reaction sequence 21 (genes listed for only part of it)]
(1) Phosphoenolpyruvate <=> Oxaloacetate. Reaction R00345. No gene is listed for this step.
(2) Oxaloacetate <=> L-Aspartate. L-Aspartate + 2-Oxoglutarate <=> Oxaloacetate + L-Glutamate (R00355, EC 2.6.1.1). Catalysed by aspartate aminotransferase, cytoplasmic: BEWA_017760.
(3) L-Aspartate <=> Oxaloacetate. Reaction R00355 (BEWA_017760), as in step 2 of reaction sequence 21.
(4) Oxaloacetate <=> Phosphoenolpyruvate. ATP + Oxaloacetate <=> ADP + Phosphoenolpyruvate + CO2 (R00341, EC 4.1.1.49). Catalysed by phosphoenolpyruvate carboxykinase (ATP): BEWA_028950.

[Reaction sequence 22 (genes listed for only part of it)]
(1) Choline <=> Choline phosphate. ATP + Choline <=> ADP + Choline phosphate (R01021, EC 2.7.1.32). Catalysed by choline kinase: BEWA_002220, BEWA_003710, BEWA_013350, BEWA_017670, BEWA_017680, BEWA_044940, BEWA_049080.
(2) Choline phosphate <=> CDP-choline. CTP + Choline phosphate <=> Diphosphate + CDP-choline (R01890, EC 2.7.7.15). Catalysed by choline-phosphate cytidylyltransferase: BEWA_000390.
(3) CDP-choline <=> Phosphatidylcholine. Reaction R01321. No gene is listed for this step.

[Further reactions]
- 3-Oxohexanoyl-CoA <=> Butanoyl-CoA + Acetyl-CoA. Acetyl-CoA + Butanoyl-CoA <=> CoA + 3-Oxohexanoyl-CoA (R01177, EC 2.3.1.9). Catalysed by acetyl-CoA C-acetyltransferase: BEWA_002450.
- Acetoacetyl-CoA <=> Acetyl-CoA. 2 Acetyl-CoA <=> CoA + Acetoacetyl-CoA (R00238, EC 2.3.1.9). Catalysed by acetyl-CoA C-acetyltransferase: BEWA_002450.
- Dolichyl phosphate <=> N-Acetyl-D-glucosaminyldiphosphodolichol. UDP-N-acetyl-alpha-D-glucosamine + Dolichyl phosphate <=> UMP + N-Acetyl-D-glucosaminyldiphosphodolichol (R05969, EC 2.7.8.15). Catalysed by UDP-N-acetylglucosamine--dolichyl-phosphate N-acetylglucosaminephosphotransferase: BEWA_033560.
- N-Acetyl-D-glucosaminyldiphosphodolichol <=> N,N'-Chitobiosyldiphosphodolichol. UDP-N-acetyl-D-glucosamine + N-Acetyl-D-glucosaminyldiphosphodolichol <=> UDP + N,N'-Chitobiosyldiphosphodolichol (R05970, EC 2.4.1.141). Catalysed by beta-1,4-N-acetylglucosaminyltransferase: BEWA_022700; beta-1,4-N-acetylglucosaminyltransferase: BEWA_032670.
- N,N'-Chitobiosyldiphosphodolichol <=> (GlcNAc)2 (Man)1 (PP-Dol)1. GDP-D-mannose + N,N'-Chitobiosyldiphosphodolichol <=> GDP + G00003 (R05972, EC 2.4.1.142). Catalysed by beta-1,4-mannosyltransferase: BEWA_012290.
- D-Erythrose 4-phosphate + Glycerone phosphate <=> Sedoheptulose 1,7-bisphosphate. Sedoheptulose 1,7-bisphosphate <=> Glycerone phosphate + D-Erythrose 4-phosphate (R01829, EC 4.1.2.13). Catalysed by fructose-bisphosphate aldolase, class I: BEWA_033730.
- D-Ribose 5-phosphate <=> D-Ribulose 5-phosphate (R01056, EC 5.3.1.6). Catalysed by ribose 5-phosphate isomerase A: BEWA_053800.
- 7,8-Dihydroneopterin 3'-triphosphate <=> 7,8-Dihydroneopterin. 7,8-Dihydroneopterin 3'-triphosphate + 3 H2O <=> 7,8-Dihydroneopterin + 3 Orthophosphate (R04620, EC 3.1.3.1). Catalysed by alkaline phosphatase D: BEWA_049850.
- Dihydropteroate <=> Dihydrofolate. ATP + Dihydropteroate + L-Glutamate <=> ADP + Orthophosphate + Dihydrofolate (R02237, EC 6.3.2.12, 6.3.2.17). Catalysed by dihydrofolate synthase / folylpolyglutamate synthase: BEWA_029790.
- Dihydrofolate <=> Tetrahydrofolate. Tetrahydrofolate + NAD+ <=> Dihydrofolate + NADH + H+ (R00936, EC 1.5.1.3). Catalysed by dihydrofolate reductase / thymidylate synthase: BEWA_008170.
- Dihydrofolate <=> Tetrahydrofolate. Tetrahydrofolate + NADP+ <=> Dihydrofolate + NADPH + H+ (R00939, EC 1.5.1.3). Catalysed by dihydrofolate reductase / thymidylate synthase: BEWA_008170.
- 1-(5'-Phosphoribosyl)-5-amino-4-(N-succinocarboxamide)-imidazole <=> 1-(5'-Phosphoribosyl)-5-amino-4-imidazolecarboxamide. 1-(5'-Phosphoribosyl)-5-amino-4-(N-succinocarboxamide)-imidazole <=> Fumarate + 1-(5'-Phosphoribosyl)-5-amino-4-imidazolecarboxamide (R04559, EC 4.3.2.2). Catalysed by adenylosuccinate lyase: BEWA_052260.
- Glycine <=> L-Serine. 5,10-Methylenetetrahydrofolate + Glycine + H2O <=> Tetrahydrofolate + L-Serine (R00945, EC 2.1.2.1). Catalysed by glycine hydroxymethyltransferase: BEWA_030580.
- alpha-D-Glucose 6-phosphate <=> beta-D-Glucose 6-phosphate (R02739, EC 5.3.1.9). Catalysed by glucose-6-phosphate isomerase: BEWA_014640.
- L-Glutamate <=> L-Glutamyl-tRNA(Glu). tRNA(Glu) + L-Glutamate + ATP <=> L-Glutamyl-tRNA(Glu) + Diphosphate + AMP (R05578, EC 6.1.1.17). Catalysed by glutamyl-tRNA synthetase: BEWA_038010, BEWA_042670.
- Glycine <=> Ammonia. Glycine + Tetrahydrofolate + NAD+ <=> 5,10-Methylenetetrahydrofolate + Ammonia + CO2 + NADH + H+ (R01221, EC 1.4.1.27). Catalysed by dihydrolipoyl dehydrogenase: BEWA_016060.
- Riboflavin <=> FMN. ATP + Riboflavin <=> ADP + FMN (R00549, EC 2.7.1.26). Catalysed by riboflavin kinase: BEWA_028480.
- 1-Phosphatidyl-D-myo-inositol <=> (GlcNAc)1 (Ino-P)1. UDP-N-acetyl-D-glucosamine + 1-Phosphatidyl-D-myo-inositol <=> UDP + G00143 (R05916, EC 2.4.1.198). Catalysed by phosphatidylinositol N-acetylglucosaminyltransferase subunit A: BEWA_010170; phosphatidylinositol N-acetylglucosaminyltransferase subunit H: BEWA_026150; phosphatidylinositol N-acetylglucosaminyltransferase subunit Q: BEWA_011380.
- (GlcNAc)1 (Ino-P)1 <=> (GlcN)1 (Ino-P)1. G00143 + H2O <=> G00144 + Acetate (R05917, EC 3.5.1.89). Catalysed by N-acetylglucosaminylphosphatidylinositol deacetylase: BEWA_007030.
- (GlcN)1 (Ino(acyl)-P)1 <=> (GlcN)1 (Ino(acyl)-P)1 (Man)1. Dolichyl phosphate D-mannose + G00145 <=> Dolichyl phosphate + G00146 (R05919, EC 2.4.1.-). Catalysed by GPI mannosyltransferase 1 subunit M: BEWA_007850.
- (GlcN)1 (Ino(acyl)-P)1 (Man)1 <=> (GlcN)1 (Ino(acyl)-P)1 (Man)2. G00146 + Dolichyl phosphate D-mannose <=> G13128 + Dolichyl phosphate (R12350, EC 2.4.1.-). Catalysed by GPI mannosyltransferase 2: BEWA_015520.
- (GlcN)1 (Ino(acyl)-P)1 (Man)3 (EtN)1 (P)1 <=> (GlcN)1 (Ino(acyl)-P)1 (Man)3 (EtN)2 (P)2. Phosphatidylethanolamine + G00149 <=> 1,2-Diacyl-sn-glycerol + G13044 (R08107, EC 2.7.-.-). Catalysed by GPI ethanolamine phosphate transferase 3 subunit O: BEWA_032430.
- 2-Methoxy-6-all-trans-polyprenyl-1,4-benzoquinol <=> 5-Methoxy-2-methyl-3-(all-trans-polyprenyl)benzene-1,4-diol. S-Adenosyl-L-methionine + 2-Methoxy-6-all-trans-polyprenyl-1,4-benzoquinol <=> S-Adenosyl-L-homocysteine + 5-Methoxy-2-methyl-3-(all-trans-polyprenyl)benzene-1,4-diol (R09737, EC 2.1.1.201). Catalysed by 2-methoxy-6-polyprenyl-1,4-benzoquinol methylase: BEWA_010680.
- 4-Methyl-2-oxopentanoate + Thiamin diphosphate <=> 3-Methyl-1-hydroxybutyl-ThPP + CO2 (R07601, EC 1.2.4.4). Catalysed by 2-oxoisovalerate dehydrogenase E1 component subunit alpha: BEWA_009750; 2-oxoisovalerate dehydrogenase E1 component subunit beta: BEWA_041400.
- 3-Methyl-1-hydroxybutyl-ThPP + Enzyme N6-(lipoyl)lysine <=> [Dihydrolipoyllysine-residue (2-methylpropanoyl)transferase] S-(3-methylbutanoyl)dihydrolipoyllysine + Thiamin diphosphate (R07602, EC 1.2.4.4). Catalysed by 2-oxoisovalerate dehydrogenase E1 component subunit alpha: BEWA_009750; 2-oxoisovalerate dehydrogenase E1 component subunit beta: BEWA_041400.
- [Dihydrolipoyllysine-residue (2-methylpropanoyl)transferase] S-(3-methylbutanoyl)dihydrolipoyllysine <=> 3-Methylbutanoyl-CoA + Enzyme N6-(dihydrolipoyl)lysine. 3-Methylbutanoyl-CoA + Enzyme N6-(dihydrolipoyl)lysine <=> CoA + [Dihydrolipoyllysine-residue (2-methylpropanoyl)transferase] S-(3-methylbutanoyl)dihydrolipoyllysine (R04097, EC 2.3.1.168). Catalysed by 2-oxoisovalerate dehydrogenase E2 component (dihydrolipoyl transacylase): BEWA_008540.
- D-Fructose 6-phosphate <=> D-Mannose 6-phosphate. D-Mannose 6-phosphate <=> D-Fructose 6-phosphate (R00772, EC 5.3.1.8). Catalysed by mannose-6-phosphate isomerase: BEWA_011360.
- Acetate <=> Acetyl-CoA. ATP + Acetate + CoA <=> AMP + Diphosphate + Acetyl-CoA (R00235, EC 6.2.1.1). Catalysed by acetyl-CoA synthetase: BEWA_004870.
- Adenosine <=> Inosine. Adenosine + H2O <=> Inosine + Ammonia (R01560, EC 3.5.4.4). Catalysed by adenosine deaminase: BEWA_011680, BEWA_027780.
- L-Tyrosine <=> 3-(4-Hydroxyphenyl)pyruvate. L-Tyrosine + 2-Oxoglutarate <=> 3-(4-Hydroxyphenyl)pyruvate + L-Glutamate (R00734, EC 2.6.1.1). Catalysed by aspartate aminotransferase, cytoplasmic: BEWA_017760.
- 3-Hydroxypropionyl-CoA <=> 3-Hydroxypropanoate. 3-Hydroxypropanoate + CoA <=> 3-Hydroxypropionyl-CoA + H2O (R03158, EC 3.1.2.4). Catalysed by 3-hydroxyisobutyryl-CoA hydrolase: BEWA_015470.
- Acetoacetate <=> (R)-3-Hydroxybutanoate. (R)-3-Hydroxybutanoate + NAD+ <=> Acetoacetate + NADH + H+ (R01361, EC 1.1.1.30). Catalysed by 3-hydroxybutyrate dehydrogenase: BEWA_037300.
- N-Acetyl-alpha-D-galactosamine 1-phosphate <=> UDP-N-acetyl-D-galactosamine. UTP + N-Acetyl-alpha-D-galactosamine 1-phosphate <=> Diphosphate + UDP-N-acetyl-D-galactosamine (R10183, EC 2.7.7.83). Catalysed by UDP-N-acetylglucosamine/UDP-N-acetylgalactosamine diphosphorylase: BEWA_028980.
- Dihydrolipoylprotein <=> Lipoylprotein. Dihydrolipoylprotein + NAD+ <=> Lipoylprotein + NADH + H+ (R03815, EC 1.8.1.4). Catalysed by dihydrolipoyl dehydrogenase: BEWA_016060.
- Octanoyl-[acp] <=> [Lipoyl-carrier protein E2]-N6-octanoyl-L-lysine. Octanoyl-[acp] + Lipoyl-carrier protein E2 <=> [Lipoyl-carrier protein E2]-N6-octanoyl-L-lysine + Acyl-carrier protein (R12427, EC 2.3.1.181). Catalysed by lipoyl-AMP:Nepsilon-lysine lipoyltransferase / lipoyl(octanoyl) transferase: BEWA_046520.

Name of this pathway: Metabolic pathways - Theileria equi
KEGG pathway beq01100
Class: Pathway map
